Glucosinolate biosynthesis in an organism or community that the file does not name
Subsystem of 1496.3128.PATRIC.KEGGprot.bhi (csbl/cdifficile_diet_interactions), a genome-scale metabolic model of an organism or community that the file does not name. It holds 6 reactions and 1 gene.
The model file names no subsystems; reactions are grouped by the subsystem or pathway that their identifiers have in BiGG, VMH, KEGG or MetaCyc, so a group may be only a fragment of its pathway.
Identifiers like cdf:CD630_09900 are KEGG genes, often of other species, which seem to stand in for this genome's matching genes.

1. 2-(2'-methylthio)ethylmalate hydroxymutase, EC 5.4.4.-
   2-(2'-Methylthio)ethylmalate <=> 3-(2'-Methylthio)ethylmalate  (cytosol)
   Genes: cdf:CD630_09900

2. 2-(3'-methylthio)heptylmalate hydroxymutase, EC 5.4.4.-
   2-(7'-Methylthio)heptylmalate <=> 3-(7'-Methylthio)heptylmalate  (cytosol)
   Genes: cdf:CD630_09900

3. 2-(3'-methylthio)butylmalate hydroxymutase, EC 5.4.4.-
   2-(4'-Methylthio)butylmalate <=> 3-(4'-Methylthio)butylmalate  (cytosol)
   Genes: cdf:CD630_09900

4. 2-(3'-methylthio)pentylmalate hydroxymutase, EC 5.4.4.-
   2-(5'-Methylthio)pentylmalate <=> 3-(5'-Methylthio)pentylmalate  (cytosol)
   Genes: cdf:CD630_09900

5. 2-(3'-methylthio)hexylmalate hydroxymutase, EC 5.4.4.-
   2-(6'-Methylthio)hexylmalate <=> 3-(6'-Methylthio)hexylmalate  (cytosol)
   Genes: cdf:CD630_09900

6. 2-(3'-methylthio)propylmalate hydroxymutase, EC 5.4.4.-
   2-(3'-Methylthio)propylmalate <=> 3-(3'-Methylthio)propylmalate  (cytosol)
   Genes: cdf:CD630_09900